A KEGG organism pathway
Organism: Franconibacter pulveris (Prokaryotes > Bacteria > Enterobacteria > Franconibacter) (part 4 of 9)
Genes are placed on KEGG's reference pathway by orthology. The organism may not use every step.

[Reaction sequence 34]
(6) 1-alpha-D-[(1->4)-alpha-D-Glucosyl](n-1)-alpha-D-glucopyranoside <=> alpha,alpha-Trehalose. 1-alpha-D-[(1->4)-alpha-D-Glucosyl](n-1)-alpha-D-glucopyranoside + H2O <=> alpha,alpha-Trehalose + Maltodextrin (R11256, EC 3.2.1.141). Catalysed by maltooligosyltrehalose trehalohydrolase: treZ (ACBV55_11205).

[Reaction sequence 35]
(1) UDP <=> dUDP. Reaction R02018 (nrdA, nrdE, nrdB, nrdF), as in step 7 of reaction sequence 22.
(2) dUDP <=> dUTP. Reaction R02331 (ndk), as in step 8 of reaction sequence 22.
(3) dUTP <=> dUMP. dUTP + H2O <=> dUMP + Diphosphate (R02100, EC 3.6.1.23). Catalysed by dUTP diphosphatase: dut (ACBV55_22240).
(4) dUMP <=> dTMP. dUMP + 5,10-Methylenetetrahydrofolate <=> Dihydrofolate + dTMP (R02101, EC 2.1.1.45). Catalysed by thymidylate synthase: thyA (ACBV55_18595).
(5) dTMP <=> dTDP. ATP + dTMP <=> ADP + dTDP (R02094, EC 2.7.4.9). Catalysed by dTMP kinase: tmk (ACBV55_08000).
(6) dTDP <=> dTTP. ATP + dTDP <=> ADP + dTTP (R02093, EC 2.7.4.6). Catalysed by nucleoside-diphosphate kinase: ndk.

[Reaction sequence 36 (genes listed for only part of it)]
(1) AMP <=> IMP. Reaction R00181. No gene is listed for this step.
(2) IMP <=> Inosine. IMP + H2O <=> Inosine + Orthophosphate (R01126, EC 3.1.3.5, 3.1.3.-). Catalysed by 5'-nucleotidase: ACBV55_06140; 5'/3'-nucleotidase: surE (ACBV55_18320); 5'-nucleotidase / UDP-sugar diphosphatase: ushA (ACBV55_05465); GMP/IMP 5'-nucleotidase: yrfG (ACBV55_21150).
(3) From the substrate of step 1: AMP <=> Adenosine. AMP + H2O <=> Adenosine + Orthophosphate (R00183, EC 3.1.3.5). Catalysed by 5'-nucleotidase: ACBV55_06140; 5'/3'-nucleotidase: surE; 5'-nucleotidase / UDP-sugar diphosphatase: ushA.
(4) Adenosine <=> Inosine. Adenosine + H2O <=> Inosine + Ammonia (R01560, EC 3.5.4.4). Catalysed by adenosine deaminase: add (ACBV55_12565); purine-nucleoside/S-methyl-5'-thioadenosine phosphorylase / adenosine deaminase: yfiH.
(5) Inosine <=> Hypoxanthine. Inosine + Orthophosphate <=> Hypoxanthine + alpha-D-Ribose 1-phosphate (R01863, EC 2.4.2.1). Catalysed by purine-nucleoside phosphorylase: deoD (ACBV55_02925); purine-nucleoside/S-methyl-5'-thioadenosine phosphorylase / adenosine deaminase: yfiH; purine/pyrimidine-nucleoside phosphorylase: ppnP (ACBV55_04870).
(6) Hypoxanthine <=> Xanthine. Hypoxanthine + NAD+ + H2O <=> Xanthine + NADH + H+ (R01768, EC 1.17.1.4). Catalysed by xanthine dehydrogenase YagR molybdenum-binding subunit: paoC (ACBV55_00200); xanthine dehydrogenase YagS FAD-binding subunit: ACBV55_00195; xanthine dehydrogenase small subunit: xdhA (ACBV55_11590); xanthine dehydrogenase large subunit: xdhB (ACBV55_11585); xanthine dehydrogenase YagT iron-sulfur-binding subunit: paoA (ACBV55_00190).
(7) Xanthine <=> Urate. Xanthine + NAD+ + H2O <=> Urate + NADH + H+ (R02103, EC 1.17.1.4). Catalysed by xanthine dehydrogenase YagR molybdenum-binding subunit: paoC; xanthine dehydrogenase YagS FAD-binding subunit: ACBV55_00195; xanthine dehydrogenase small subunit: xdhA; xanthine dehydrogenase large subunit: xdhB; xanthine dehydrogenase YagT iron-sulfur-binding subunit: paoA.

[Reaction sequence 37]
(1) L-Glutamate <=> N-Acetyl-L-glutamate. Acetyl-CoA + L-Glutamate <=> CoA + N-Acetyl-L-glutamate (R00259, EC 2.3.1.1). Catalysed by amino-acid N-acetyltransferase: argA (ACBV55_18550).
(2) N-Acetyl-L-glutamate <=> N-Acetyl-L-glutamate 5-phosphate. ATP + N-Acetyl-L-glutamate <=> ADP + N-Acetyl-L-glutamate 5-phosphate (R02649, EC 2.7.2.8). Catalysed by acetylglutamate kinase: argB (ACBV55_00565).
(3) N-Acetyl-L-glutamate 5-phosphate <=> N-Acetyl-L-glutamate 5-semialdehyde. N-Acetyl-L-glutamate 5-semialdehyde + Orthophosphate + NADP+ <=> N-Acetyl-L-glutamate 5-phosphate + NADPH + H+ (R03443, EC 1.2.1.38). Catalysed by N-acetyl-gamma-glutamyl-phosphate reductase: argC (ACBV55_00560).
(4) N-Acetyl-L-glutamate 5-semialdehyde <=> N-Acetylornithine. N-Acetylornithine + 2-Oxoglutarate <=> N-Acetyl-L-glutamate 5-semialdehyde + L-Glutamate (R02283, EC 2.6.1.11). Catalysed by acetylornithine/N-succinyldiaminopimelate aminotransferase: ACBV55_20995.
(5) N-Acetylornithine <=> L-Ornithine. N-Acetylornithine + H2O <=> Acetate + L-Ornithine (R00669, EC 3.5.1.16). Catalysed by acetylornithine deacetylase: argE (ACBV55_00555).

[Reaction sequence 38]
(1) IMP <=> Xanthosine 5'-phosphate. IMP + NAD+ + H2O <=> Xanthosine 5'-phosphate + NADH + H+ (R01130, EC 1.1.1.205). Catalysed by IMP dehydrogenase: guaB (ACBV55_17080).
(2) Xanthosine 5'-phosphate <=> GMP. ATP + Xanthosine 5'-phosphate + Ammonia <=> AMP + Diphosphate + GMP (R01230, EC 6.3.5.2). Catalysed by GMP synthase (glutamine-hydrolysing): guaA (ACBV55_17075). Alternatively: ATP + Xanthosine 5'-phosphate + L-Glutamine + H2O <=> AMP + Diphosphate + GMP + L-Glutamate (R01231, EC 6.3.5.2). Catalysed by GMP synthase (glutamine-hydrolysing): guaA.
(3) GMP <=> GDP. ATP + GMP <=> ADP + GDP (R00332, EC 2.7.4.8). Catalysed by guanylate kinase: gmk (ACBV55_22275).
(4) GDP <=> GTP. ATP + GDP <=> ADP + GTP (R00330, EC 2.7.4.6). Catalysed by nucleoside-diphosphate kinase: ndk.

[Reaction sequence 39]
(1) UMP <=> UDP. ATP + UMP <=> ADP + UDP (R00158, EC 2.7.4.22). Catalysed by uridylate kinase: pyrH (ACBV55_03800).
(2) UDP <=> UTP. ATP + UDP <=> ADP + UTP (R00156, EC 2.7.4.6). Catalysed by nucleoside-diphosphate kinase: ndk.
(3) UTP <=> CTP. ATP + UTP + Ammonia <=> ADP + Orthophosphate + CTP (R00571, EC 6.3.4.2). Catalysed by CTP synthase: pyrG (ACBV55_18410). Alternatively: ATP + UTP + L-Glutamine + H2O <=> ADP + Orthophosphate + CTP + L-Glutamate (R00573, EC 6.3.4.2). Catalysed by CTP synthase: pyrG.
(4) CTP <=> CDP. ATP + CDP <=> ADP + CTP (R00570, EC 2.7.4.6). Catalysed by nucleoside-diphosphate kinase: ndk.

[Reaction sequence 40]
(1) Putrescine <=> gamma-L-Glutamylputrescine. ATP + L-Glutamate + Putrescine <=> ADP + Orthophosphate + gamma-L-Glutamylputrescine (R07414, EC 6.3.1.11). Catalysed by gamma-glutamylputrescine synthase: ACBV55_11075, ACBV55_13000.
(2) gamma-L-Glutamylputrescine <=> gamma-Glutamyl-gamma-aminobutyraldehyde. gamma-L-Glutamylputrescine + H2O + Oxygen <=> gamma-Glutamyl-gamma-aminobutyraldehyde + Ammonia + Hydrogen peroxide (R07415, EC 1.4.3.-). Catalysed by gamma-glutamylputrescine oxidase: ACBV55_13020.
(3) gamma-Glutamyl-gamma-aminobutyraldehyde <=> 4-(L-gamma-Glutamylamino)butanoate. gamma-Glutamyl-gamma-aminobutyraldehyde + NAD+ + H2O <=> 4-(L-gamma-Glutamylamino)butanoate + NADH + H+ (R07417, EC 1.2.1.99). Catalysed by 4-(gamma-glutamylamino)butanal dehydrogenase: puuC (ACBV55_13015). Alternatively: gamma-Glutamyl-gamma-aminobutyraldehyde + NADP+ + H2O <=> 4-(L-gamma-Glutamylamino)butanoate + NADPH + H+ (R07418, EC 1.2.1.99). Catalysed by 4-(gamma-glutamylamino)butanal dehydrogenase: puuC.
(4) 4-(L-gamma-Glutamylamino)butanoate <=> 4-Aminobutanoate. 4-(L-gamma-Glutamylamino)butanoate + H2O <=> 4-Aminobutanoate + L-Glutamate (R07419, EC 3.5.1.94). Catalysed by gamma-glutamyl-gamma-aminobutyrate hydrolase: puuD (ACBV55_13005).

[Reaction sequence 41]
(1) D-Glucuronate <=> D-Fructuronate (R01482, EC 5.3.1.12). Catalysed by glucuronate isomerase: uxaC (ACBV55_19845).
(2) D-Fructuronate <=> D-Mannonate. D-Mannonate + NAD+ <=> D-Fructuronate + NADH + H+ (R02454, EC 1.1.1.57). Catalysed by fructuronate reductase: ACBV55_11615.
(3) D-Mannonate <=> 2-Dehydro-3-deoxy-D-gluconate. D-Mannonate <=> 2-Dehydro-3-deoxy-D-gluconate + H2O (R05606, EC 4.2.1.8). Catalysed by mannonate dehydratase: uxuA (ACBV55_15560); mannonate dehydratase: ACBV55_05315, manD (ACBV55_11625), ACBV55_12340.
(4) 2-Dehydro-3-deoxy-D-gluconate <=> 2-Dehydro-3-deoxy-6-phospho-D-gluconate. ATP + 2-Dehydro-3-deoxy-D-gluconate <=> ADP + 2-Dehydro-3-deoxy-6-phospho-D-gluconate (R01541, EC 2.7.1.45). Catalysed by 2-dehydro-3-deoxygluconokinase: ACBV55_21655, ACBV55_21830.
(5) 2-Dehydro-3-deoxy-6-phospho-D-gluconate <=> Pyruvate + D-Glyceraldehyde 3-phosphate. 2-Dehydro-3-deoxy-6-phospho-D-gluconate <=> D-Glyceraldehyde 3-phosphate + Pyruvate (R05605, EC 4.1.2.14). Catalysed by 2-dehydro-3-deoxyphosphogluconate aldolase / (4S)-4-hydroxy-2-oxoglutarate aldolase: ACBV55_08585.

[Reaction sequence 42]
(1) Sedoheptulose 7-phosphate <=> D-glycero-beta-D-manno-Heptose 7-phosphate (R05645, EC 5.3.1.28). Catalysed by D-sedoheptulose 7-phosphate isomerase: lpcA (ACBV55_04155).
(2) D-glycero-beta-D-manno-Heptose 7-phosphate <=> D-glycero-beta-D-manno-Heptose 1,7-bisphosphate. ATP + D-glycero-beta-D-manno-Heptose 7-phosphate <=> ADP + D-glycero-beta-D-manno-Heptose 1,7-bisphosphate (R05646, EC 2.7.1.167). Catalysed by D-beta-D-heptose 7-phosphate kinase / D-beta-D-heptose 1-phosphate adenosyltransferase: hldE (ACBV55_19135).
(3) D-glycero-beta-D-manno-Heptose 1,7-bisphosphate <=> D-glycero-beta-D-manno-Heptose 1-phosphate. D-glycero-beta-D-manno-Heptose 1,7-bisphosphate + H2O <=> D-glycero-beta-D-manno-Heptose 1-phosphate + Orthophosphate (R05647, EC 3.1.3.82). Catalysed by D-glycero-D-manno-heptose 1,7-bisphosphate phosphatase: gmhB (ACBV55_03960).
(4) D-glycero-beta-D-manno-Heptose 1-phosphate <=> ADP-D-glycero-beta-D-manno-heptose. ATP + D-glycero-beta-D-manno-Heptose 1-phosphate <=> Diphosphate + ADP-D-glycero-beta-D-manno-heptose (R05644, EC 2.7.7.70). Catalysed by D-beta-D-heptose 7-phosphate kinase / D-beta-D-heptose 1-phosphate adenosyltransferase: hldE.
(5) ADP-D-glycero-beta-D-manno-heptose <=> ADP-L-glycero-beta-D-manno-heptose (R05176, EC 5.1.3.20). Catalysed by ADP-L-glycero-D-manno-heptose 6-epimerase: rfaD (ACBV55_22150).

[Reaction sequence 43]
(1) L-Aspartate <=> Iminoaspartate. L-Aspartate + Oxygen <=> Iminoaspartate + Hydrogen peroxide (R00481, EC 1.4.3.16). Catalysed by L-aspartate oxidase: nadB (ACBV55_17750).
(2) Iminoaspartate <=> Quinolinate. Quinolinate + 2 H2O + Orthophosphate <=> Iminoaspartate + Glycerone phosphate (R04292, EC 2.5.1.72). Catalysed by quinolinate synthase: nadA (ACBV55_06440).
(3) Quinolinate <=> Nicotinate D-ribonucleotide. Nicotinate D-ribonucleotide + Diphosphate + CO2 <=> Quinolinate + 5-Phospho-alpha-D-ribose 1-diphosphate (R03348, EC 2.4.2.19). Catalysed by nicotinate-nucleotide pyrophosphorylase (carboxylating): nadC (ACBV55_03510).
(4) Nicotinate D-ribonucleotide <=> Deamino-NAD+. ATP + Nicotinate D-ribonucleotide <=> Diphosphate + Deamino-NAD+ (R03005, EC 2.7.7.1, 2.7.7.18). Catalysed by nicotinate-nucleotide adenylyltransferase: nadD (ACBV55_06025); HTH-type transcriptional regulator, transcriptional repressor of NAD biosynthesis genes: nadR (ACBV55_02950).
(5) Deamino-NAD+ <=> NAD+. ATP + Deamino-NAD+ + Ammonia <=> AMP + Diphosphate + NAD+ (R00189, EC 6.3.1.5). Catalysed by NAD+ synthase: nadE (ACBV55_13275).

[Reaction sequence 44]
(1) L-Valine <=> 3-Methyl-2-oxobutanoic acid. Reaction R01214 (ACBV55_00685), as in step 5 of reaction sequence 8.
(2) 3-Methyl-2-oxobutanoic acid <=> 2-Dehydropantoate. 5,10-Methylenetetrahydrofolate + 3-Methyl-2-oxobutanoic acid + H2O <=> Tetrahydrofolate + 2-Dehydropantoate (R01226, EC 2.1.2.11). Catalysed by 3-methyl-2-oxobutanoate hydroxymethyltransferase: panB (ACBV55_03665).
(3) 2-Dehydropantoate <=> (R)-Pantoate. (R)-Pantoate + NADP+ <=> 2-Dehydropantoate + NADPH + H+ (R02472, EC 1.1.1.169). Catalysed by 2-dehydropantoate 2-reductase: panE (ACBV55_05040), ACBV55_11815.
(4) New starting compound: L-Aspartate <=> beta-Alanine. L-Aspartate <=> beta-Alanine + CO2 (R00489, EC 4.1.1.11). Catalysed by aspartate 1-decarboxylase: panD (ACBV55_03655).
(5) (R)-Pantoate + beta-Alanine <=> Pantothenate. ATP + (R)-Pantoate + beta-Alanine <=> AMP + Diphosphate + Pantothenate (R02473, EC 6.3.2.1). Catalysed by pantoate--beta-alanine ligase: panC (ACBV55_03660).

[Reaction sequence 45]
(1) Pantothenate <=> D-4'-Phosphopantothenate. ATP + Pantothenate <=> ADP + D-4'-Phosphopantothenate (R03018, EC 2.7.1.33). Catalysed by type I pantothenate kinase: coaA (ACBV55_01090).
(2) D-4'-Phosphopantothenate <=> (R)-4'-Phosphopantothenoyl-L-cysteine. CTP + D-4'-Phosphopantothenate + L-Cysteine <=> CMP + Diphosphate + (R)-4'-Phosphopantothenoyl-L-cysteine (R04231, EC 6.3.2.5). Catalysed by phosphopantothenoylcysteine decarboxylase / phosphopantothenate---cysteine ligase: coaBC (ACBV55_22235).
(3) (R)-4'-Phosphopantothenoyl-L-cysteine <=> Pantetheine 4'-phosphate. (R)-4'-Phosphopantothenoyl-L-cysteine <=> Pantetheine 4'-phosphate + CO2 (R03269, EC 4.1.1.36). Catalysed by phosphopantothenoylcysteine decarboxylase / phosphopantothenate---cysteine ligase: coaBC.
(4) Pantetheine 4'-phosphate <=> Dephospho-CoA. ATP + Pantetheine 4'-phosphate <=> Diphosphate + Dephospho-CoA (R03035, EC 2.7.7.3). Catalysed by pantetheine-phosphate adenylyltransferase: coaD (ACBV55_22210).
(5) Dephospho-CoA <=> CoA. ATP + Dephospho-CoA <=> ADP + CoA (R00130, EC 2.7.1.24). Catalysed by dephospho-CoA kinase: coaE (ACBV55_03485).

[Reaction sequence 46]
(1) Pimeloyl-[acyl-carrier protein] <=> 8-Amino-7-oxononanoate. Pimeloyl-[acyl-carrier protein] + L-Alanine <=> 8-Amino-7-oxononanoate + Acyl-carrier protein + CO2 (R10124, EC 2.3.1.47). Catalysed by 8-amino-7-oxononanoate synthase: bioF (ACBV55_06555).
(2) New starting compound: Pimeloyl-CoA <=> 8-Amino-7-oxononanoate. Pimeloyl-CoA + L-Alanine <=> 8-Amino-7-oxononanoate + CoA + CO2 (R03210, EC 2.3.1.47). Catalysed by 8-amino-7-oxononanoate synthase: bioF.
(3) 8-Amino-7-oxononanoate <=> 7,8-Diaminononanoate. S-Adenosyl-L-methionine + 8-Amino-7-oxononanoate <=> S-Adenosyl-4-methylthio-2-oxobutanoate + 7,8-Diaminononanoate (R03231, EC 2.6.1.62). Catalysed by adenosylmethionine---8-amino-7-oxononanoate aminotransferase: bioA (ACBV55_06545).
(4) 7,8-Diaminononanoate <=> Dethiobiotin. ATP + 7,8-Diaminononanoate + CO2 <=> ADP + Orthophosphate + Dethiobiotin (R03182, EC 6.3.3.3). Catalysed by dethiobiotin synthetase: bioD (ACBV55_06565), bioD (ACBV55_11700).
(5) Dethiobiotin <=> Biotin. Dethiobiotin + Sulfur donor + 2 S-Adenosyl-L-methionine + 2 e- + 2 H+ <=> Biotin + 2 L-Methionine + 2 5'-Deoxyadenosine (R01078, EC 2.8.1.6). Catalysed by biotin synthase: bioB (ACBV55_06550).

[Reaction sequence 47]
(1) D-Galactonate <=> 2-Dehydro-3-deoxy-D-galactonate. D-Galactonate <=> 2-Dehydro-3-deoxy-D-galactonate + H2O (R03033, EC 4.2.1.6). Catalysed by galactonate dehydratase: dgoD (ACBV55_00055).
(2) 2-Dehydro-3-deoxy-D-galactonate <=> 2-Dehydro-3-deoxy-6-phospho-D-galactonate. ATP + 2-Dehydro-3-deoxy-D-galactonate <=> ADP + 2-Dehydro-3-deoxy-6-phospho-D-galactonate (R03387, EC 2.7.1.58). Catalysed by 2-dehydro-3-deoxygalactonokinase: ACBV55_00045, ACBV55_05730.
(3) 2-Dehydro-3-deoxy-6-phospho-D-galactonate <=> D-Glyceraldehyde 3-phosphate. 2-Dehydro-3-deoxy-6-phospho-D-galactonate <=> Pyruvate + D-Glyceraldehyde 3-phosphate (R01064, EC 4.1.2.21). Catalysed by 2-dehydro-3-deoxyphosphogalactonate aldolase: ACBV55_00050, ACBV55_05725.
(4) D-Glyceraldehyde 3-phosphate <=> 3-Phospho-D-glyceroyl phosphate. Reaction R01061 (gap, gapA), as in step 6 of reaction sequence 12.
(5) 3-Phospho-D-glyceroyl phosphate <=> 3-Phospho-D-glycerate. Reaction R01512 (pgk), as in step 7 of reaction sequence 12.

[Reaction sequence 48]
(1) D-Galacturonate <=> D-Tagaturonate (R01983, EC 5.3.1.12). Catalysed by glucuronate isomerase: uxaC.
(2) D-Tagaturonate <=> D-Altronate. D-Altronate + NAD+ <=> D-Tagaturonate + NADH + H+ (R02555, EC 1.1.1.58). Catalysed by tagaturonate reductase: ACBV55_11305.
(3) D-Altronate <=> 2-Dehydro-3-deoxy-D-gluconate. D-Altronate <=> 2-Dehydro-3-deoxy-D-gluconate + H2O (R01540, EC 4.2.1.7). Catalysed by altronate hydrolase: ACBV55_19840.
(4) 2-Dehydro-3-deoxy-D-gluconate <=> 2-Dehydro-3-deoxy-6-phospho-D-gluconate. Reaction R01541 (ACBV55_21655, ACBV55_21830), as in step 4 of reaction sequence 41.
(5) 2-Dehydro-3-deoxy-6-phospho-D-gluconate <=> Pyruvate + D-Glyceraldehyde 3-phosphate. Reaction R05605 (ACBV55_08585), as in step 5 of reaction sequence 41.

[Reaction sequence 49]
(1) L-Arginine <=> N2-Succinyl-L-arginine. Succinyl-CoA + L-Arginine <=> CoA + N2-Succinyl-L-arginine (R00832, EC 2.3.1.109). Catalysed by arginine N-succinyltransferase: astA (ACBV55_13315).
(2) N2-Succinyl-L-arginine <=> N2-Succinyl-L-ornithine. N2-Succinyl-L-arginine + 2 H2O <=> N2-Succinyl-L-ornithine + CO2 + 2 Ammonia (R04189, EC 3.5.3.23). Catalysed by succinylarginine dihydrolase: astB (ACBV55_13305).
(3) N2-Succinyl-L-ornithine <=> N-Succinyl-L-glutamate 5-semialdehyde. N2-Succinyl-L-ornithine + 2-Oxoglutarate <=> N-Succinyl-L-glutamate 5-semialdehyde + L-Glutamate (R04217, EC 2.6.1.81). Catalysed by succinylornithine aminotransferase: ACBV55_13320.
(4) N-Succinyl-L-glutamate 5-semialdehyde <=> N-Succinyl-L-glutamate. N-Succinyl-L-glutamate 5-semialdehyde + NAD+ + H2O <=> N-Succinyl-L-glutamate + NADH + H+ (R05049, EC 1.2.1.71). Catalysed by succinylglutamic semialdehyde dehydrogenase: astD (ACBV55_13310).
(5) N-Succinyl-L-glutamate <=> L-Glutamate. N-Succinyl-L-glutamate + H2O <=> L-Glutamate + Succinate (R00411, EC 3.5.1.96). Catalysed by succinylglutamate desuccinylase: astE (ACBV55_13300).

[Reaction sequence 50]
(1) GTP <=> (8S)-3',8-Cyclo-7,8-dihydroguanosine 5'-triphosphate. GTP + S-Adenosyl-L-methionine + Reduced acceptor <=> (8S)-3',8-Cyclo-7,8-dihydroguanosine 5'-triphosphate + 5'-Deoxyadenosine + L-Methionine + Acceptor (R09394, EC 4.1.99.22). Catalysed by GTP 3',8-cyclase: moaA (ACBV55_06585).
(2) (8S)-3',8-Cyclo-7,8-dihydroguanosine 5'-triphosphate <=> Precursor Z. (8S)-3',8-Cyclo-7,8-dihydroguanosine 5'-triphosphate + H2O <=> Precursor Z + Diphosphate (R11372, EC 4.6.1.17). Catalysed by cyclic pyranopterin monophosphate synthase: moaC (ACBV55_06595).
(3) Precursor Z <=> Molybdopterin. Precursor Z + 2 Thiocarboxy-[sulfur-carrier protein] <=> Molybdopterin + 2 Sulfur-carrier protein (R09395, EC 2.8.1.12). Catalysed by molybdopterin synthase catalytic subunit: moaE (ACBV55_06605).
(4) Molybdopterin <=> Adenylated molybdopterin. ATP + Molybdopterin <=> Diphosphate + Adenylated molybdopterin (R09726, EC 2.7.7.75). Catalysed by molybdopterin adenylyltransferase: moaB (ACBV55_06590); molybdopterin adenylyltransferase: mog (ACBV55_03100).
(5) Adenylated molybdopterin <=> Molybdoenzyme molybdenum cofactor. Adenylated molybdopterin + Molybdate <=> Molybdoenzyme molybdenum cofactor + AMP + H2O (R09735, EC 2.10.1.1). Catalysed by molybdopterin molybdotransferase: moeA (ACBV55_06845).

[Reaction sequence 51]
(1) Uracil <=> (Z)-3-Ureidoacrylate peracid. Uracil + Reduced FMN + Oxygen <=> (Z)-3-Ureidoacrylate peracid + FMN (R09936, EC 1.14.99.46). Catalysed by pyrimidine oxygenase: rutA (ACBV55_07610); flavin reductase: rutF (ACBV55_07585).
(2) (Z)-3-Ureidoacrylate peracid <=> (Z)-3-Peroxyaminoacrylate. (Z)-3-Ureidoacrylate peracid + H2O <=> (Z)-3-Peroxyaminoacrylate + Carbamate (R09947, EC 3.5.1.110). Catalysed by ureidoacrylate peracid hydrolase: rutB (ACBV55_07605).
(3) (Z)-3-Peroxyaminoacrylate <=> Aminoacrylate (R09982). Catalysed by aminoacrylate peracid reductase: rutC (ACBV55_07600).
(4) Aminoacrylate <=> 3-Oxopropanoate. Aminoacrylate + H2O <=> 3-Oxopropanoate + Ammonia (R09983, EC 3.5.1.-). Catalysed by aminoacrylate hydrolase: rutD (ACBV55_07595).
(5) 3-Oxopropanoate <=> 3-Hydroxypropanoate. 3-Hydroxypropanoate + NADP+ <=> 3-Oxopropanoate + NADPH + H+ (R09289, EC 1.1.1.-). Catalysed by 3-hydroxypropanoate dehydrogenase: ACBV55_07590; 3-hydroxy acid dehydrogenase / malonic semialdehyde reductase: ydfG (ACBV55_11600).

[Reaction sequence 52]
(1) IMP <=> N6-(1,2-Dicarboxyethyl)-AMP. GTP + IMP + L-Aspartate <=> GDP + Orthophosphate + N6-(1,2-Dicarboxyethyl)-AMP (R01135, EC 6.3.4.4). Catalysed by adenylosuccinate synthase: ACBV55_02000.
(2) N6-(1,2-Dicarboxyethyl)-AMP <=> AMP. N6-(1,2-Dicarboxyethyl)-AMP <=> Fumarate + AMP (R01083, EC 4.3.2.2). Catalysed by adenylosuccinate lyase: purB.
(3) AMP <=> ADP. ATP + AMP <=> 2 ADP (R00127, EC 2.7.4.3). Catalysed by adenylate kinase: adk (ACBV55_05445).
(4) ADP <=> ATP. ATP + NDP <=> ADP + Nucleoside triphosphate (R00331, EC 2.7.4.6). Catalysed by nucleoside-diphosphate kinase: ndk.

[Reaction sequence 53]
(1) L-Arginine <=> Agmatine. L-Arginine <=> Agmatine + CO2 (R00566, EC 4.1.1.19). Catalysed by arginine decarboxylase: speA (ACBV55_18955).
(2) Agmatine <=> Putrescine. Agmatine + H2O <=> Putrescine + Urea (R01157, EC 3.5.3.11). Catalysed by agmatinase: speB (ACBV55_18950).
(3) New starting compound: S-Adenosyl-L-methionine <=> S-Adenosylmethioninamine. Reaction R00178 (speD), as in step 2 of reaction sequence 9.
(4) S-Adenosylmethioninamine + Putrescine <=> Spermidine. Reaction R01920 (speE), as in step 3 of reaction sequence 9.

[Reaction sequence 54]
(1) D-Ribulose 5-phosphate <=> D-Arabinose 5-phosphate. D-Arabinose 5-phosphate <=> D-Ribulose 5-phosphate (R01530, EC 5.3.1.13). Catalysed by arabinose-5-phosphate isomerase: kdsD (ACBV55_20235).
(2) D-Arabinose 5-phosphate <=> 3-Deoxy-D-manno-octulosonate 8-phosphate. 3-Deoxy-D-manno-octulosonate 8-phosphate + Orthophosphate <=> Phosphoenolpyruvate + D-Arabinose 5-phosphate + H2O (R03254, EC 2.5.1.55). Catalysed by 2-dehydro-3-deoxyphosphooctonate aldolase (KDO 8-P synthase): kdsA (ACBV55_09570).
(3) 3-Deoxy-D-manno-octulosonate 8-phosphate <=> 3-Deoxy-D-manno-octulosonate. 3-Deoxy-D-manno-octulosonate 8-phosphate + H2O <=> 3-Deoxy-D-manno-octulosonate + Orthophosphate (R03350, EC 3.1.3.45). Catalysed by 3-deoxy-D-manno-octulosonate 8-phosphate phosphatase (KDO 8-P phosphatase): kdsC (ACBV55_20240).
(4) 3-Deoxy-D-manno-octulosonate <=> CMP-3-deoxy-D-manno-octulosonate. CTP + 3-Deoxy-D-manno-octulosonate <=> Diphosphate + CMP-3-deoxy-D-manno-octulosonate (R03351, EC 2.7.7.38). Catalysed by 3-deoxy-manno-octulosonate cytidylyltransferase (CMP-KDO synthetase): kdsB (ACBV55_07270).

[Reaction sequence 55]
(1) Sulfate <=> Adenylyl sulfate. ATP + Sulfate <=> Diphosphate + Adenylyl sulfate (R00529, EC 2.7.7.4). Catalysed by sulfate adenylyltransferase subunit 1: cysN (ACBV55_18355); sulfate adenylyltransferase subunit 2: cysD (ACBV55_18360).
(2) Adenylyl sulfate <=> 3'-Phosphoadenylyl sulfate. ATP + Adenylyl sulfate <=> ADP + 3'-Phosphoadenylyl sulfate (R00509, EC 2.7.1.25). Catalysed by adenylylsulfate kinase: cysC (ACBV55_18350).
(3) 3'-Phosphoadenylyl sulfate <=> Sulfite. Thioredoxin + 3'-Phosphoadenylyl sulfate <=> Thioredoxin disulfide + Sulfite + Adenosine 3',5'-bisphosphate (R02021, EC 1.8.4.8). Catalysed by phosphoadenosine phosphosulfate reductase: cysH (ACBV55_18375).
(4) Sulfite <=> Hydrogen sulfide. Hydrogen sulfide + 3 NADP+ + 3 H2O <=> Sulfite + 3 NADPH + 3 H+ (R00858, EC 1.8.1.2). Catalysed by sulfite reductase (NADPH) flavoprotein alpha-component: cysJ (ACBV55_18385); sulfite reductase (NADPH) hemoprotein beta-component: cysI (ACBV55_18380).

[Reaction sequence 56]
(1) Glycine + Lipoylprotein <=> [Protein]-S8-aminomethyldihydrolipoyllysine + CO2 (R03425, EC 1.4.4.2). Catalysed by glycine cleavage system P protein (glycine dehydrogenase): gcvP (ACBV55_18840).
(2) [Protein]-S8-aminomethyldihydrolipoyllysine + Tetrahydrofolate <=> Dihydrolipoylprotein + 5,10-Methylenetetrahydrofolate + Ammonia (R04125, EC 2.1.2.10). Catalysed by glycine cleavage system T protein (aminomethyltransferase): gcvT (ACBV55_18850).
(3) Dihydrolipoylprotein <=> Lipoylprotein. Dihydrolipoylprotein + NAD+ <=> Lipoylprotein + NADH + H+ (R03815, EC 1.8.1.4). Catalysed by dihydrolipoyl dehydrogenase: lpdA.
(4) From the substrate of step 2: Glycine + Tetrahydrofolate <=> Ammonia + 5,10-Methylenetetrahydrofolate. Glycine + Tetrahydrofolate + NAD+ <=> 5,10-Methylenetetrahydrofolate + Ammonia + CO2 + NADH + H+ (R01221, EC 1.4.1.27). Catalysed by glycine cleavage system P protein (glycine dehydrogenase): gcvP; dihydrolipoyl dehydrogenase: lpdA; glycine cleavage system T protein (aminomethyltransferase): gcvT; glycine cleavage system H protein: gcvH (ACBV55_18845).

[Reaction sequence 57]
(1) D-Galactose <=> alpha-D-Galactose (R10619, EC 5.1.3.3). Catalysed by aldose 1-epimerase: galM (ACBV55_06470).
(2) alpha-D-Galactose <=> alpha-D-Galactose 1-phosphate. ATP + alpha-D-Galactose <=> ADP + alpha-D-Galactose 1-phosphate (R01092, EC 2.7.1.6). Catalysed by galactokinase: galK (ACBV55_06475).
(3) alpha-D-Galactose 1-phosphate + UDP-glucose <=> UDP-alpha-D-galactose + D-Glucose 1-phosphate. UDP-glucose + alpha-D-Galactose 1-phosphate <=> D-Glucose 1-phosphate + UDP-alpha-D-galactose (R00955, EC 2.7.7.12). Catalysed by UDPglucose--hexose-1-phosphate uridylyltransferase: galT (ACBV55_06480).
(4) UDP-alpha-D-galactose <=> UDP-glucose. UDP-glucose <=> UDP-alpha-D-galactose (R00291, EC 5.1.3.2). Catalysed by UDP-glucose 4-epimerase: galE (ACBV55_06485).

[Reaction sequence 58]
(1) Nitrate <=> Nitrite. Nitrite + Acceptor + H2O <=> Nitrate + Reduced acceptor (R00798, EC 1.7.99.-). Catalysed by nitrate reductase / nitrite oxidoreductase, alpha subunit: ACBV55_09700; nitrate reductase / nitrite oxidoreductase, beta subunit: narH (ACBV55_09705); assimilatory nitrate reductase catalytic subunit: ACBV55_09665; nitrate reductase gamma subunit: narI (ACBV55_09715); nitrate reductase (cytochrome): napA (ACBV55_16915); nitrate reductase (cytochrome), electron transfer subunit: napB (ACBV55_16910). Alternatively: Nitrate + Hydroquinone <=> Nitrite + Quinone + H2O (R09497, EC 1.7.5.1). Catalysed by nitrate reductase / nitrite oxidoreductase, alpha subunit: ACBV55_09700; nitrate reductase / nitrite oxidoreductase, beta subunit: narH; nitrate reductase gamma subunit: narI. Alternatively: 2 Ferrocytochrome + Nitrate <=> 2 Ferricytochrome + Nitrite + H2O (R03071, EC 1.9.6.1). Catalysed by nitrate reductase (cytochrome): napA.
(2) Nitrite <=> Ammonia. Ammonia + 3 NAD+ + 2 H2O <=> Nitrite + 3 NADH + 3 H+ (R00787, EC 1.7.1.15, 1.7.1.4). Catalysed by nitrite reductase [NAD(P)H]: nirB (ACBV55_09660); nitrite reductase (NADH) large subunit: nirB (ACBV55_21025); nitrite reductase (NADH) small subunit: nirD (ACBV55_21030).

[Reaction sequence 59]
(1) 3-Methyl-2-oxobutanoic acid + Acetyl-CoA <=> alpha-Isopropylmalate. alpha-Isopropylmalate + CoA <=> Acetyl-CoA + 3-Methyl-2-oxobutanoic acid + H2O (R01213, EC 2.3.3.13). Catalysed by 2-isopropylmalate synthase: leuA (ACBV55_03345), leuA (ACBV55_12055).
(2) alpha-Isopropylmalate => (2R,3S)-3-Isopropylmalate. alpha-Isopropylmalate <=> 2-Isopropylmaleate + H2O (R03968, EC 4.2.1.33). Catalysed by 3-isopropylmalate/(R)-2-methylmalate dehydratase large subunit: leuC (ACBV55_03335); 3-isopropylmalate/(R)-2-methylmalate dehydratase small subunit: leuD (ACBV55_03330). Then: (2R,3S)-3-Isopropylmalate <=> 2-Isopropylmaleate + H2O (R04001, EC 4.2.1.33). Catalysed by 3-isopropylmalate/(R)-2-methylmalate dehydratase large subunit: leuC; 3-isopropylmalate/(R)-2-methylmalate dehydratase small subunit: leuD.
(3) (2R,3S)-3-Isopropylmalate <=> 4-Methyl-2-oxopentanoate. (2R,3S)-3-Isopropylmalate + NAD+ <=> (2S)-2-Isopropyl-3-oxosuccinate + NADH + H+ (R04426, EC 1.1.1.85). Catalysed by 3-isopropylmalate dehydrogenase: leuB (ACBV55_03340). Then: 4-Methyl-2-oxopentanoate + CO2 <=> (2S)-2-Isopropyl-3-oxosuccinate (R01652). Non-enzymatic.

[Reaction sequence 60 (genes listed for only part of it)]
(1) Acetyl-CoA <=> Malonyl-CoA. ATP + Acetyl-CoA + HCO3- <=> ADP + Orthophosphate + Malonyl-CoA (R00742, EC 6.4.1.2). Catalysed by acetyl-CoA carboxylase, biotin carboxylase subunit: accC (ACBV55_20535); acetyl-CoA carboxylase carboxyl transferase subunit alpha: accA (ACBV55_03870); acetyl-CoA carboxylase carboxyl transferase subunit beta: accD (ACBV55_16165); acetyl-CoA carboxylase biotin carboxyl carrier protein: accB (ACBV55_20530).
(2) Malonyl-CoA <=> Malonyl-[acyl-carrier protein]. Malonyl-CoA + Acyl-carrier protein <=> CoA + Malonyl-[acyl-carrier protein] (R01626, EC 2.3.1.39). Catalysed by [acyl-carrier-protein] S-malonyltransferase: fabD (ACBV55_07970).
(3) From the substrate of step 1: Acetyl-CoA <=> Acetyl-[acyl-carrier protein]. Reaction R01624. No gene is listed for this step.
(4) Acetyl-[acyl-carrier protein] + Malonyl-[acyl-carrier protein] <=> Acetoacetyl-[acp]. Reaction R04355 (fabB, fabF), as in step 1 of reaction sequence 1.
- Alternative to steps 3-4: Acetyl-CoA + Malonyl-[acyl-carrier protein] <=> Acetoacetyl-[acp]. Acetyl-CoA + Malonyl-[acyl-carrier protein] <=> Acetoacetyl-[acp] + CoA + CO2 (R10707, EC 2.3.1.180). Catalysed by 3-oxoacyl-[acyl-carrier-protein] synthase III: ACBV55_07965.

[Reaction sequence 61]
(1) Pyruvate + Thiamin diphosphate => 2-(alpha-Hydroxyethyl)thiamine diphosphate. Pyruvate + Thiamin diphosphate <=> 2-(alpha-Hydroxyethyl)thiamine diphosphate + CO2 (R00014, EC 1.2.4.1, 2.2.1.6). Catalysed by pyruvate dehydrogenase E1 component: aceE (ACBV55_03550); acetolactate synthase I/II/III large subunit: ilvG, ilvI; acetolactate synthase I/III small subunit: ilvN; acetolactate synthase II small subunit: ilvM.
(2) 2-(alpha-Hydroxyethyl)thiamine diphosphate + Enzyme N6-(lipoyl)lysine <=> [Dihydrolipoyllysine-residue acetyltransferase] S-acetyldihydrolipoyllysine + Thiamin diphosphate (R03270, EC 1.2.4.1). Catalysed by pyruvate dehydrogenase E1 component: aceE.
(3) [Dihydrolipoyllysine-residue acetyltransferase] S-acetyldihydrolipoyllysine => Acetyl-CoA + Enzyme N6-(dihydrolipoyl)lysine. Acetyl-CoA + Enzyme N6-(dihydrolipoyl)lysine <=> CoA + [Dihydrolipoyllysine-residue acetyltransferase] S-acetyldihydrolipoyllysine (R02569, EC 2.3.1.12). Catalysed by pyruvate dehydrogenase E2 component (dihydrolipoyllysine-residue acetyltransferase): aceF (ACBV55_03555).
- Alternative to steps 1-3: Pyruvate <=> Acetyl-CoA. Pyruvate + CoA + NAD+ <=> Acetyl-CoA + CO2 + NADH + H+ (R00209, EC 1.2.1.104). Catalysed by pyruvate dehydrogenase E1 component: aceE; dihydrolipoyl dehydrogenase: lpdA; pyruvate dehydrogenase E2 component (dihydrolipoyllysine-residue acetyltransferase): aceF. Alternatively: 2 Reduced ferredoxin + Acetyl-CoA + CO2 + 2 H+ <=> 2 Oxidized ferredoxin + Pyruvate + CoA (R01196, EC 1.2.7.1). Catalysed by pyruvate-ferredoxin/flavodoxin oxidoreductase: nifJ (ACBV55_10295). Alternatively: Pyruvate + CoA + Oxidized flavodoxin <=> Acetyl-CoA + CO2 + Reduced flavodoxin (R10866, EC 1.2.8.1). Catalysed by pyruvate-ferredoxin/flavodoxin oxidoreductase: nifJ.
(4) Enzyme N6-(dihydrolipoyl)lysine <=> Enzyme N6-(lipoyl)lysine. Reaction R07618 (lpdA), as in step 6 of reaction sequence 3.

[Reaction sequence 62]
(1) D-Glucose 1-phosphate <=> dTDP-glucose. dTTP + D-Glucose 1-phosphate <=> Diphosphate + dTDP-glucose (R02328, EC 2.7.7.24). Catalysed by glucose-1-phosphate thymidylyltransferase: rfbA (ACBV55_15085).
(2) dTDP-glucose <=> dTDP-4-oxo-6-deoxy-D-glucose. dTDP-glucose <=> dTDP-4-oxo-6-deoxy-D-glucose + H2O (R06513, EC 4.2.1.46). Catalysed by dTDP-glucose 4,6-dehydratase: rfbB (ACBV55_15095).
(3) dTDP-4-oxo-6-deoxy-D-glucose <=> dTDP-4-dehydro-beta-L-rhamnose (R06514, EC 5.1.3.13). Catalysed by dTDP-4-dehydrorhamnose 3,5-epimerase: rfbC (ACBV55_15080).
(4) dTDP-4-dehydro-beta-L-rhamnose <=> dTDP-L-rhamnose. dTDP-L-rhamnose + NADP+ <=> dTDP-4-dehydro-beta-L-rhamnose + NADPH + H+ (R02777, EC 1.1.1.133). Catalysed by dTDP-4-dehydrorhamnose reductase: rfbD (ACBV55_15090).

This pathway is Metabolic pathways - Franconibacter pulveris.
KEGG pathway fpul01100
